histamine degradation in Nostoc punctiforme
Subsystem of Nostoc-punctiforme (paromita98/RECONSTRUCTION-OF-GENOME-SCALE-METABOLIC-MODEL), a genome-scale metabolic model of Nostoc punctiforme. It holds 29 reactions and 9 genes.

reaction | equation | compartment | EC | gene rule | PMID
2,5-dioxopentanoate:NADP+ 5-oxidoreductase | H2O + NADP + 2,5-Dioxopentanoate ⇌ 2 H+ + 2-Oxoglutarate + NADPH | cytosol | 1.2.1.26 | NC_010628_1_1438451_1439875 or NC_010628_1_5750450_5749086 or NC_010628_1_6551287_6552795 or NC_010628_1_981508_982773 | -
Acetaldehyde:NAD+ oxidoreductase | H2O + NAD + Acetaldehyde → 2 H+ + NADH + Acetate | cytosol | 1.2.1.3, 1.1.1.70 | NC_010628_1_1438406_1439881 or NC_010628_1_6551287_6552795 or NC_010628_1_981508_982773 | -
3-aminopropanal:NAD+ oxidoreductase | 2 H+ + NADH + beta-Alanine ⇌ H2O + NAD + 3-Aminopropanal | cytosol | 1.2.1.3, 1.1.1.70 | NC_010628_1_1438406_1439881 or NC_010628_1_6551287_6552795 or NC_010628_1_981508_982773 | -
Putrescine:oxygen oxidoreductase (deaminating) | H2O + O2 + Putrescine → H2O2 + NH3 + 4-Aminobutanal | cytosol | 1.4.3.22 | NC_010628_1_6115569_6113656 | -
4-Aminobutyraldehyde:NAD+ oxidoreductase | H2O + NADP + 4-Aminobutanal → 2 H+ + NADPH + GABA | cytosol | 1.2.1.3, 1.1.1.70 | NC_010628_1_1438439_1439884 or NC_010628_1_6551287_6552795 or NC_010628_1_981508_982773 | -
4-aminobutanal:NAD+ 1-oxidoreductase | H2O + NAD + 4-Aminobutanal → 2 H+ + NADH + GABA | cytosol | 1.2.1.3, 1.1.1.70 | NC_010628_1_1438439_1439884 or NC_010628_1_6551287_6552795 or NC_010628_1_981508_982773 | -
D-Glyceraldehyde:NAD+ oxidoreductase | H2O + NAD + D-Glyceraldehyde → 2 H+ + NADH + Glycerate | cytosol | 1.2.1.3, 1.1.1.70 | NC_010628_1_1438439_1439884 or NC_010628_1_6551287_6552795 or NC_010628_1_981508_982773 | -
1H-Imidazole-4-ethanamine:oxygen oxidoreductase (deaminating) (copper-containing) | H2O + O2 + Histamine → H2O2 + NH3 + Imidazole acetaldehyde | cytosol | 1.4.3.22 | NC_010628_1_6115569_6113656 | -
Imidazole acetaldehyde:NAD+ oxidoreductase | H2O + NAD + Imidazole acetaldehyde ⇌ 2 H+ + NADH + 4-Imidazoleacetate | cytosol | 1.2.1.3, 1.1.1.70 | NC_010628_1_1438439_1439884 or NC_010628_1_6551287_6552795 or NC_010628_1_981508_982773 | -
S-Adenosyl-L-methionine:histamine N-tele-methyltransferase | S-Adenosyl-L-methionine + Histamine ⇌ H+ + S-Adenosyl-homocysteine + 3-Methylhistamine | cytosol | 2.1.1.8 | NC_010628_1_4439049_4439873 | -
Tryptamine:oxygen oxidoreductase(deaminating)(flavin-containing) | H2O + O2 + Tryptamine → H2O2 + NH3 + Indoleacetaldehyde | cytosol | 1.4.3.22 | NC_010628_1_6115569_6113656 | -
Indole-3-acetaldehyde:NAD+ oxidoreductase | H2O + NAD + Indoleacetaldehyde ⇌ 2 H+ + NADH + Indoleacetate | cytosol | 1.2.1.3, 1.1.1.70 | NC_010628_1_1438439_1439884 or NC_010628_1_6551287_6552795 or NC_010628_1_981508_982773 | -
2-Propyn-1-al:NAD+ oxidoreductase | H2O + NAD + 2-Propyn-1-al ⇌ 2 H+ + NADH + Propynoate | cytosol | 1.2.1.3, 1.1.1.70 | NC_010628_1_1438439_1439884 or NC_010628_1_6551287_6552795 or NC_010628_1_981508_982773 | -
D-Glucuronolactone:NAD+ oxidoreductase | 2 H2O + NAD + Glucurone → 3 H+ + NADH + D-Glucarate | cytosol | 1.2.1.3, 1.1.1.70 | NC_010628_1_1438439_1439884 or NC_010628_1_6551287_6552795 or NC_010628_1_981508_982773 | -
primary-amine oxidase | H2O + O2 + 1,3-Propanediamine → H2O2 + NH3 + 3-Aminopropanal | cytosol | 1.4.3.22 | NC_010628_1_6115569_6113656 | -
4-Trimethylammoniobutanal:NAD+ 1-oxidoreductase | H2O + NAD + 4-Trimethylammoniobutanal ⇌ 2 H+ + NADH + gamma-butyrobetaine | cytosol | 1.2.1.3, 1.1.1.70 | NC_010628_1_1438448_1439881 or NC_010628_1_5750450_5749086 or NC_010628_1_6551287_6552795 or NC_010628_1_981508_982773 | -
3,4-Dihydroxyphenylacetaldehyde:NAD+ oxidoreductase | H2O + NAD + Protocatechuatealdehyde ⇌ 2 H+ + NADH + Homoprotocatechuate | cytosol | 1.2.1.3, 1.1.1.70 | NC_010628_1_1438448_1439881 or NC_010628_1_6551287_6552795 or NC_010628_1_981508_982773 | -
(S)-Methylmalonate semialdehyde:NAD+ oxidoreductase | H2O + NAD + 3-Oxo-2-methylpropanoate ⇌ 2 H+ + NADH + Methylmalonate | cytosol | 1.2.1.3, 1.1.1.70 | NC_010628_1_1438439_1439884 or NC_010628_1_6551287_6552795 or NC_010628_1_981508_982773 | -
3alpha,7alpha-Dihydroxy-5beta-cholestan-26-al:NAD+ oxidoreductase | H2O + NAD + 3alpha,7alpha-Dihydroxy-5beta-cholestan-26-al ⇌ 2 H+ + NADH + 3alpha,7alpha-Dihydroxy-5beta-cholestanate | cytosol | 1.2.1.3, 1.1.1.70 | NC_010628_1_1438439_1439884 or NC_010628_1_6551287_6552795 or NC_010628_1_981508_982773 | -
3,4-Dihydroxymandelaldehyde:NAD+ oxidoreductase | H2O + NAD + 3,4-Dihydroxymandelaldehyde ⇌ 2 H+ + NADH + Dihydroxymandelic acid | cytosol | 1.2.1.3, 1.1.1.70 | NC_010628_1_1438406_1439881 or NC_010628_1_6551287_6552795 or NC_010628_1_981508_982773 | -
3-Methoxy-4-hydroxyphenylglycolaldehyde:NAD+ oxidoreductase | H2O + NAD + 3-Methoxy-4-hydroxyphenylglycolaldehyde ⇌ 2 H+ + NADH + Vanillylmandelic acid | cytosol | 1.2.1.3, 1.1.1.70 | NC_010628_1_1438406_1439881 or NC_010628_1_6551287_6552795 or NC_010628_1_981508_982773 | -
5-Hydroxyindoleacetaldehyde:NAD+ oxidoreductase | H2O + NAD + 5-Hydroxyindoleacetaldehyde ⇌ 2 H+ + NADH + 5-Hydroxyindoleacetate | cytosol | 1.2.1.3, 1.1.1.70 | NC_010628_1_1438439_1439884 or NC_010628_1_6551287_6552795 or NC_010628_1_981508_982773 | -
N4-Acetylaminobutanal:NAD+ oxidoreductase | H2O + NAD + N4-Acetylaminobutanal ⇌ 2 H+ + NADH + 4-Acetamidobutanoate | cytosol | 1.2.1.3, 1.1.1.70 | NC_010628_1_1438439_1439884 or NC_010628_1_6551287_6552795 or NC_010628_1_981508_982773 | -
Chloroacetaldehyde:NAD+ oxidoreductase | H2O + NAD + 2-Chloroethanal ⇌ 2 H+ + NADH + Chloroacetic acid | cytosol | 1.2.1.3, 1.1.1.70 | NC_010628_1_1438439_1439884 or NC_010628_1_6551287_6552795 or NC_010628_1_981508_982773 | -
rxn03639 | H2O + O2 + N-Methylputrescine → H2O2 + NH3 + 4-Methylaminobutanal | cytosol | 1.4.3.22 | NC_010628_1_6115569_6113656 | -
Aldehyde:NAD+ oxidoreductase | H2O + NAD + Perillaldehyde ⇌ 2 H+ + NADH + Perillic acid | cytosol | 1.2.1.3, 1.1.1.70 | NC_010628_1_1438439_1439884 or NC_010628_1_6551287_6552795 or NC_010628_1_981508_982773 | -
1-octanal dehydrogenase (NAD+) | H2O + NAD + octanal ⇌ 2 H+ + NADH + octanoate | cytosol | 1.2.1.3, 1.1.1.70 | NC_010628_1_1438439_1439884 or NC_010628_1_6551287_6552795 or NC_010628_1_981508_982773 | -
fatty aldehyde dehydrogenase | H2O + NAD + 1-Octanal ⇌ 2 H+ + NADH + octanoate | cytosol | 1.2.1.3, 1.1.1.70 | NC_010628_1_1438439_1439884 or NC_010628_1_6551287_6552795 or NC_010628_1_981508_982773 | -
3-Butyn-1-al:NAD+ oxidoreductase | H2O + NAD + 3-Butyn-1-al ⇌ 2 H+ + NADH + 3-Butynoate | cytosol | 1.2.1.3, 1.1.1.70 | NC_010628_1_1438439_1439884 or NC_010628_1_6551287_6552795 or NC_010628_1_981508_982773 | -

Genes: NC_010628_1_1438451_1439875, NC_010628_1_5750450_5749086, NC_010628_1_6551287_6552795, NC_010628_1_981508_982773, NC_010628_1_1438406_1439881, NC_010628_1_6115569_6113656, NC_010628_1_1438439_1439884, NC_010628_1_4439049_4439873, NC_010628_1_1438448_1439881